One subsystem of KBase model GCF_000737595.1, a genome-scale metabolic model of Synechococcus sp. KORDI-52: 6 reactions and 4 genes.
The model file names no subsystems; reactions are grouped by the subsystem or pathway that their identifiers have in BiGG, VMH, KEGG or MetaCyc, so a group may be only a fragment of its pathway.

1. (S)-malate hydro-lyase (fumarate-forming), EC 4.2.1.2
   L-Malate <=> H2O + Fumarate  (cytosol)
   Genes: KR52_RS05755

2. Isocitrate:NADP+ oxidoreductase (decarboxylating), EC 1.1.1.42
   NADP + Isocitrate <=> NADPH + H+ + Oxalosuccinate  (cytosol)
   Genes: KR52_RS01645

3. oxalosuccinate carboxy-lyase (2-oxoglutarate-forming), EC 1.1.1.42, 4.1.1.-
   H+ + Oxalosuccinate => CO2 + 2-Oxoglutarate  (cytosol)
   Genes: KR52_RS01645

4. isocitrate hydro-lyase (cis-aconitate-forming), EC 4.2.1.3
   Isocitrate <=> H2O + cis-Aconitate  (cytosol)
   Genes: KR52_RS02530

5. citrate hydro-lyase (cis-aconitate-forming), EC 4.2.1.3, 4.2.1.4
   Citrate <=> H2O + cis-Aconitate  (cytosol)
   Genes: KR52_RS02530

6. acetyl-CoA:oxaloacetate C-acetyltransferase (thioester-hydrolysing), EC 2.3.3.1, 2.3.3.16, 2.3.3.3
   H2O + Acetyl-CoA + Oxaloacetate => CoA + H+ + Citrate  (cytosol)
   Genes: KR52_RS03845

Genes: KR52_RS01645, KR52_RS05755, KR52_RS02530, KR52_RS03845

Subsystem: Citrate cycle (TCA cycle)